Lysine biosynthesis in Pseudomonas mendocina (strain NK-01)
Subsystem of Path2Models BMID000000140956, a genome-scale metabolic model of Pseudomonas mendocina (strain NK-01). It holds 16 reactions and 30 genes.
The model assigns no subsystems; reactions are grouped by the KEGG pathway of their KEGG reaction, so a group may be only a fragment of its pathway. Arrows are two-way because the pipeline did not curate directions.

1. ATP:L-aspartate 4-phosphotransferase (MNXR861_i), EC 2.7.2.4
   ATP + L-aspartate(1-) <=> 4-phosphonato-L-aspartic acid(2-) + ADP  (intracellular)
   Genes: MDS_1756 or MetaCyc_GIWS_1769_MONOMER

2. L-Aspartate-4-semialdehyde:NADP+ oxidoreductase (phosphorylating) (MNXR832_i), EC 1.2.1.11
   H(+) + 4-phosphonato-L-aspartic acid(2-) + NADPH <=> L-aspartate 4-semialdehyde + NADP(+) + phosphate  (intracellular)
   Genes: MDS_1998 or MetaCyc_GIWS_2023_MONOMER or MetaCyc_GIWS_2024_MONOMER

3. L-Homoserine:NAD+ oxidoreductase (MNXR3044_i), EC 1.1.1.3
   H(+) + NADH(2-) + L-aspartate 4-semialdehyde <=> L-homoserine zwitterion + NAD(+)  (intracellular)
   Genes: MDS_3715

4. L-homoserine:NADP+ oxidoreductase (MNXR3045_i), EC 1.1.1.3
   H(+) + L-aspartate 4-semialdehyde + NADPH <=> L-homoserine zwitterion + NADP(+)  (intracellular)
   Genes: MDS_3715 or MetaCyc_GIWS_3767_MONOMER

5. 2,3,4,5-Tetrahydrodipicolinate:NADP+ oxidoreductase (MNXR1556_i), EC 1.3.1.26
   H(+) + NADPH + (S)-2,3-dihydrodipicolinate <=> (S)-2,3,4,5-tetrahydrodipicolinate(2-) + NADP(+)  (intracellular)
   Genes: MDS_3927

6. 2,3,4,5-Tetrahydrodipicolinate:NAD+ oxidoreductase (MNXR15595_i), EC 1.3.1.26
   H(+) + NADH(2-) + (S)-2,3-dihydrodipicolinate <=> (S)-2,3,4,5-tetrahydrodipicolinate(2-) + NAD(+)  (intracellular)
   Genes: MDS_3927

7. Succinyl-CoA:2,3,4,5-tetrahydropyridine-2,6-dicarboxylate N-succinyltransferase (MNXR5036_i), EC 2.3.1.117
   H2O + (S)-2,3,4,5-tetrahydrodipicolinate(2-) + succinyl-CoA(5-) <=> CoA + L-2-succinylamino-6-oxoheptanedioate(3-)  (intracellular)
   Genes: MDS_3337

8. N-Succinyl-L-2,6-diaminoheptanedioate:2-oxoglutarate amino-transferase (MNXR32377_i), EC 2.6.1.17
   L-2-succinylamino-6-oxoheptanedioate(3-) + L-glutamate <=> N-(3-carboxylatopropionyl)-LL-2,6-diaminopimelate(2-) + 2-oxoglutarate  (intracellular)
   Genes: MDS_1747 or MDS_3334 or MDS_4385 or MetaCyc_GIWS_1760_MONOMER or MetaCyc_GIWS_3385_MONOMER

9. N-Succinyl-LL-2,6-diaminoheptanedioate amidohydrolase (MNXR4792_i), EC 3.5.1.18
   succinate(2-) + (2S,6S)-2,6-diaminopimelic acid dizwitterion <=> N-(3-carboxylatopropionyl)-LL-2,6-diaminopimelate(2-) + H2O  (intracellular)
   Genes: MDS_3344 or MetaCyc_GIWS_3395_MONOMER

10. R04336 (MNXR15641_i), EC 3.5.99.-
   H(+) + H2O + (S)-2,3,4,5-tetrahydrodipicolinate(2-) <=> (S)-2-amino-6-oxopimelate  (intracellular)

11. L-aspartate-4-semialdehyde hydro-lyase [adding pyruvate and cyclizing; (2S,4S)-4-hydroxy-2,3,4,5-tetrahydrodipicolinate-forming] (MNXR61396_i), EC 4.3.3.-, 4.3.3.7
   pyruvate + L-aspartate 4-semialdehyde <=> H(+) + H2O + (4S)-4-hydroxy-2,3,4,5-tetrahydro-(2S)-dipicolinate  (intracellular)
   Genes: MDS_3192 or MDS_3701 or MetaCyc_GIWS_3240_MONOMER or MetaCyc_GIWS_3753_MONOMER

12. UDP-N-acetylmuramoyl-L-alanyl-D-glutamyl-meso-2,6-diaminoheptanedioate:D-alanyl-D-alanine ligase(ADP-forming) (MNXR5251_i), EC 6.3.2.10, 6.3.2.15
   H(+) + UDP-N-acetylmuramoyl-L-alanyl-D-glutamyl-6-carboxy-L-lysyl-D-alanyl-D-alanine + ADP + phosphate <=> UDP-N-acetylmuramoyl-L-alanyl-D-gamma-glutamyl-meso-2,6-diaminoheptanedioate(4-) + ATP + D-alanyl-D-alanine  (intracellular)
   Genes: MDS_1006 or MetaCyc_GIWS_1012_MONOMER

13. UDP-N-acetylmuramoyl-L-alanyl-D-glutamate:(L)-meso-2,6-diaminoheptanedioate gamma-ligase (ADP-forming) (MNXR5186_i), EC 6.3.2.13
   H(+) + UDP-N-acetylmuramoyl-L-alanyl-D-gamma-glutamyl-meso-2,6-diaminoheptanedioate(4-) + ADP + phosphate <=> ATP + meso-2,6-diaminopimelic acid dizwitterion + UDP-N-acetylmuramoyl-L-alanyl-D-glutamate(4-)  (intracellular)
   Genes: MDS_1005 or MetaCyc_GIWS_1011_MONOMER

14. LL-2,6-Diaminoheptanedioate 2-epimerase (MNXR1432_i), EC 5.1.1.7
   (2S,6S)-2,6-diaminopimelic acid dizwitterion <=> meso-2,6-diaminopimelic acid dizwitterion  (intracellular)
   Genes: MDS_0323 or MetaCyc_GIWS_324_MONOMER

15. meso-2,6-diaminoheptanedioate carboxy-lyase (L-lysine-forming) (MNXR1430_i), EC 4.1.1.20
   H(+) + meso-2,6-diaminopimelic acid dizwitterion <=> CO(2) + L-lysinium(1+)  (intracellular)
   Genes: MDS_0324 or MetaCyc_GIWS_325_MONOMER

16. 2-Hydroxybutane-1,2,4-tricarboxylate hydro-lyase (MNXR3441_i), EC 4.2.1.114, 4.2.1.36, 4.2.1.79
   H2O + but-1-ene-1,2,4-tricarboxylate <=> (2R)-homocitrate  (intracellular)
   Genes: MDS_2638 or MDS_2995